One subsystem of Mergem of draft translated to metanetx (mergem v1.1.0) (natJimenez/eukaryo_methods), a genome-scale metabolic model of an organism or community that the file does not name: 6 reactions and 15 genes.
The model file names no subsystems; reactions are grouped by the subsystem or pathway that their identifiers have in BiGG, VMH, KEGG or MetaCyc, so a group may be only a fragment of its pathway.

- a [procollagen]-L-proline + 2-oxoglutarate + oxygen → a [procollagen] trans 4-hyroxy-L-proline + succinate + CO2 in the cytosol. procollagen-proline 4-dioxygenase, encoded by gp_EGW__ONE____ZERO____THREE____ZERO____FOUR______FOUR____SIX______ONE__ or gp_EGW__ZERO____EIGHT____EIGHT____ONE____FIVE______FOUR____SIX______ONE__ or gp_EGW__ZERO____SIX____TWO____FIVE____EIGHT______FOUR____SIX______ONE__.
- a [procollagen]-L-lysine + oxygen + 2-oxoglutarate → a [procollagen]-(5R)-5-hydroxy-L-lysine + CO2 + succinate in the cytosol. procollagen-lysine 5-dioxygenase, encoded by gp_EGW__ONE____ZERO____TWO____FIVE____EIGHT______FOUR____SIX______ONE__ or gp_EGW__ONE____TWO____NINE____SIX____THREE______FOUR____SIX______ONE__ or gp_EGW__ZERO____ONE____EIGHT____SIX____THREE______FOUR____SIX______ONE__.
- UDP-α-D-galactose + a [procollagen]-(5R)-5-hydroxy-L-lysine → a [procollagen]-(5R)-5-O-(β-D-galactosyloxy)-L-lysine + H+ + UDP in the cytosol. procollagen galactosyltransferase, encoded by gp_EGW__ZERO____ONE____EIGHT____SIX____THREE______FOUR____SIX______ONE__ or gp_EGW__ZERO____ZERO____ONE____SEVEN____EIGHT______FOUR____SIX______ONE__ or gp_EGW__ONE____TWO____NINE____SIX____THREE______FOUR____SIX______ONE__ or gp_EGV__NINE____SEVEN____FOUR____SEVEN____FOUR______FOUR____SIX______ONE__ or gp_EGW__ONE____ZERO____TWO____FIVE____EIGHT______FOUR____SIX______ONE__ or gp_EGW__ZERO____EIGHT____SIX____NINE____SIX______FOUR____SIX______ONE__.
- UDP-α-D-glucose + a [procollagen]-(5R)-5-O-(β-D-galactosyloxy)-L-lysine → a [procollagen]-(5R)-5-O-[α-D-glucosyl-(1→2)-β-D-galactosyl]-5-hydroxy-L-lysine + UDP + H+ in the cytosol. procollagen glucosyltransferase, encoded by gp_EGW__ONE____TWO____NINE____SIX____THREE______FOUR____SIX______ONE__ or gp_EGW__ZERO____ONE____EIGHT____SIX____THREE______FOUR____SIX______ONE__ or gp_EGW__ONE____ZERO____TWO____FIVE____EIGHT______FOUR____SIX______ONE__.
- a [procollagen]-(5R)-5-O-[α-D-glucosyl-(1→2)-β-D-galactosyl]-5-hydroxy-L-lysine + H2O → a [procollagen]-(5R)-5-O-(β-D-galactosyloxy)-L-lysine + D-glucopyranose in the cytosol. protein-glucosylgalactosylhydroxylysine glucosidase, encoded by gp_EGW__ONE____FOUR____FOUR____SEVEN____ONE______FOUR____SIX______ONE__ or gp_EGW__ONE____FOUR____FOUR____SEVEN____ZERO______FOUR____SIX______ONE__.
- a [procollagen]-L-proline + 2-oxoglutarate + oxygen → a [procollagen]-trans-3-hydroxy-L-proline + succinate + CO2 in the cytosol. prolyl 3-hydroxylase, encoded by gp_EGV__NINE____EIGHT____FIVE____FOUR____ZERO______FOUR____SIX______ONE__ or gp_EGW__ONE____ZERO____SIX____FIVE____SIX______FOUR____SIX______ONE__ or gp_EGV__NINE____SIX____ZERO____SIX____SIX______FOUR____SIX______ONE__ or gp_EGW__ZERO____FOUR____SEVEN____ZERO____SIX______FOUR____SIX______ONE__.

Subsystem: procollagen hydroxylation and glycosylation